Inositol phosphate metabolism in Escherichia coli PA45
Subsystem of AGORA2 Escherichia coli PA45, a genome-scale metabolic model of Escherichia coli PA45, version 2.01. It holds 3 reactions and 1 gene.

1. Myo-Inositol 1-Phosphatase (MI1PP), EC 3.1.3.25
   H2O + 1D-myo-inositol 1-phosphate(2-) -> myo-inositol + phosphate  (cytosol)
   Genes: BD57_RS09060

2. Myo-Inositol 3-Phosphatase (MI3PP), EC 3.1.3.25
   H2O + 1D-myo-inositol 3-phosphate(2-) -> myo-inositol + phosphate  (cytosol)
   Genes: BD57_RS09060

3. Myo-Inositol 4-Phosphatase (MI4PP), EC 3.1.3.25
   H2O + 1D-myo-inositol 4-phosphate(2-) -> myo-inositol + phosphate  (cytosol)
   Genes: BD57_RS09060